Tryptophan metabolism in Mycoplasma fermentans (strain JER)
Subsystem of Path2Models BMID000000141146, a genome-scale metabolic model of Mycoplasma fermentans (strain JER). It holds 2 reactions and 1 gene.
The model assigns no subsystems; reactions are grouped by the KEGG pathway of their KEGG reaction, so a group may be only a fragment of its pathway. Arrows are two-way because the pipeline did not curate directions.

- H2O + quinolinate(2-) <=> cis,cis-2-amino-3-(3-oxoprop-1-enyl)but-2-enedioate in the intracellular. R04293, no gene assigned.
- H2O + indole-3-acetamide <=> NH4(+) + indole-3-acetate in the intracellular. Indole-3-acetamide amidohydrolase (EC 3.5.1.4), encoded by MetaCyc_GI6C_314_MONOMER.